One subsystem of Path2Models BMID000000140889, a genome-scale metabolic model of Bacillus tusciae (strain DSM 2912 / NBRC 15312 / T2): 1 reaction and 1 gene.
The model assigns no subsystems; reactions are grouped by the KEGG pathway of their KEGG reaction, so a group may be only a fragment of its pathway. Arrows are two-way because the pipeline did not curate directions.

reaction | equation | compartment | EC | gene rule | PMID
FMNH2:NAD+ oxidoreductase | 2 H(+) + NADH(2-) + flavin mononucleotide <=> FMNH2 + NAD(+) | intracellular | 1.5.1.-, 1.5.1.29, 1.5.1.39, 1.5.1.41, 1.5.1.42 | Btus_3063 | -

Subsystem: Biosynthesis of type II polyketide products